Cardiolipin Biosynthesis CL(12:0/a-13:0/18:2(9Z,11Z)/23:0) (SMP0266158)

Organism: Mus musculus
Category: Metabolite Pathway / Metabolic

Description:
Cardiolipin (CL) is an important component of the inner mitochondrial membrane where it constitutes about 20% of the total lipid composition. It is essential for the optimal function of numerous enzymes that are involved in mitochondrial energy metabolism (Wikipedia). Cardiolipin biosynthesis occurs mainly in the mitochondria, but there also exists an alternative synthesis route for CDP-diacylglycerol that takes place in the endoplasmic reticulum. This second route may supplement this pathway. All membrane-localized enzymes are coloured dark green in the image. First, dihydroxyacetone phosphate (or glycerone phosphate) from glycolysis is used by the cytosolic enzyme glycerol-3-phosphate dehydrogenase [NAD(+)] to synthesize sn-glycerol 3-phosphate. Second, the mitochondrial outer membrane enzyme glycerol-3-phosphate acyltransferase esterifies an acyl-group to the sn-1 position of sn-glycerol 3-phosphate to form 1-acyl-sn-glycerol 3-phosphate (lysophosphatidic acid or LPA). Third, the enzyme 1-acyl-sn-glycerol-3-phosphate acyltransferase converts LPA into phosphatidic acid (PA or 1,2-diacyl-sn-glycerol 3-phosphate) by esterifying an acyl-group to the sn-2 position of the glycerol backbone. PA is then transferred to the inner mitochondrial membrane to continue cardiolipin synthesis. Fourth, magnesium-dependent phosphatidate cytidylyltransferase catalyzes the conversion of PA into CDP-diacylglycerol. Fifth, CDP-diacylglycerol--glycerol-3-phosphate 3-phosphatidyltransferase synthesizes phosphatidylglycerophosphate (PGP). Sixth, phosphatidylglycerophosphatase and protein-tyrosine phosphatase dephosphorylates PGP to form phosphatidylglycerol (PG). Last, cardiolipin synthase catalyzes the synthesis of cardiolipin by transferring a phosphatidyl group from a second CDP-diacylglycerol to PG. It requires a divalent metal cation cofactor.

References:
PMID 3027100, PMID 3755721, PMID 3015943, PMID 1721057, PMID 16682971, PMID 16141072